One subsystem of RBC-GEM (akey7/blood-storage-in-silico), a genome-scale metabolic model of an organism or community that the file does not name: 32 reactions and 1 gene.

1. beta-ketoacyl-[acyl-carrier-protein] synthase I, EC 2.3.1.85, 2.3.1.179
   acetyl-[ACP] + H+ + malonyl-[ACP] => [ACP] + acetoacetyl-[ACP] + CO2  (cytosol)
   Genes: FAS

2. 3-oxoacyl-[acyl-carrier-protein] reductase, EC 2.3.1.85, 2.3.1.86, 1.1.1.100
   acetoacetyl-[ACP] + H+ + NADPH => (R)-3-hydroxybutanoyl-[ACP] + NADP+  (cytosol)
   Genes: FAS

3. 3-hydroxyacyl-[acyl-carrier-protein] dehydratase, EC 2.3.1.85, 4.2.1.59
   (R)-3-hydroxybutanoyl-[ACP] => but-2-enoyl-[ACP] + H2O  (cytosol)
   Genes: FAS

4. enoyl-[acyl-carrier-protein] reductase (NADPH, Re-specific), EC 2.1.3.85, 1.3.1.39
   but-2-enoyl-[ACP] + H+ + NADPH => butyryl-[ACP] + NADP+  (cytosol)
   Genes: FAS

5. beta-ketoacyl-[acyl-carrier-protein] synthase I, EC 2.3.1.85, 2.3.1.41, 2.3.1.179
   butyryl-[ACP] + H+ + malonyl-[ACP] => 3-oxohexanoyl-[ACP] + [ACP] + CO2  (cytosol)
   Genes: FAS

6. 3-oxoacyl-[acyl-carrier-protein] reductase, EC 2.3.1.85, 2.3.1.86, 1.1.1.100
   3-oxohexanoyl-[ACP] + H+ + NADPH => (R)-3-hydroxyhexanoyl-[ACP] + NADP+  (cytosol)
   Genes: FAS

7. 3-hydroxyacyl-[acyl-carrier-protein] dehydratase, EC 2.3.1.85, 4.2.1.59
   (R)-3-hydroxyhexanoyl-[ACP] => H2O + (2E)-hexenoyl-[ACP]  (cytosol)
   Genes: FAS

8. enoyl-[acyl-carrier-protein] reductase (NADPH, Re-specific), EC 2.3.1.85, 1.3.1.39
   H+ + (2E)-hexenoyl-[ACP] + NADPH => hexanoyl-[ACP] + NADP+  (cytosol)
   Genes: FAS

9. beta-ketoacyl-[acyl-carrier-protein] synthase I, EC 2.3.1.85, 2.3.1.41, 2.3.1.179
   H+ + hexanoyl-[ACP] + malonyl-[ACP] => 3-oxooctanoyl-[ACP] + [ACP] + CO2  (cytosol)
   Genes: FAS

10. 3-oxoacyl-[acyl-carrier-protein] reductase, EC 2.3.1.85, 2.3.1.86, 1.1.1.100
   3-oxooctanoyl-[ACP] + H+ + NADPH => (R)-3-hydroxyoctanoyl-[ACP] + NADP+  (cytosol)
   Genes: FAS

11. 3-hydroxyacyl-[acyl-carrier-protein] dehydratase, EC 2.3.1.85, 4.2.1.59
   (R)-3-hydroxyoctanoyl-[ACP] => H2O + (2E)-octenoyl-[ACP]  (cytosol)
   Genes: FAS

12. enoyl-[acyl-carrier-protein] reductase (NADPH, Re-specific), EC 2.3.1.85, 1.3.1.39
   H+ + NADPH + (2E)-octenoyl-[ACP] => NADP+ + Octanoyl-[ACP]  (cytosol)
   Genes: FAS

13. beta-ketoacyl-[acyl-carrier-protein] synthase I, EC 2.3.1.85, 2.3.1.41, 2.3.1.179
   H+ + malonyl-[ACP] + Octanoyl-[ACP] => 3-oxodecanoyl-[ACP] + [ACP] + CO2  (cytosol)
   Genes: FAS

14. 3-oxoacyl-[acyl-carrier-protein] reductase, EC 2.3.1.85, 2.3.1.86, 1.1.1.100
   3-oxodecanoyl-[ACP] + H+ + NADPH => (R)-3-hydroxydecanoyl-[ACP] + NADP+  (cytosol)
   Genes: FAS

15. 3-hydroxyacyl-[acyl-carrier-protein] dehydratase, EC 2.3.1.85, 4.2.1.59
   (R)-3-hydroxydecanoyl-[ACP] => (2E)-decenoyl-[ACP] + H2O  (cytosol)
   Genes: FAS

16. enoyl-[acyl-carrier-protein] reductase (NADPH, Re-specific), EC 2.3.1.85, 1.3.1.39
   (2E)-decenoyl-[ACP] + H+ + NADPH => decanoyl-[ACP] + NADP+  (cytosol)
   Genes: FAS

17. beta-ketoacyl-[acyl-carrier-protein] synthase I, EC 2.3.1.85, 2.3.1.41, 2.3.1.179
   decanoyl-[ACP] + H+ + malonyl-[ACP] => 3-oxododecanoyl-[ACP] + [ACP] + CO2  (cytosol)
   Genes: FAS

18. 3-oxoacyl-[acyl-carrier-protein] reductase, EC 2.3.1.85, 2.3.1.86, 1.1.1.100
   3-oxododecanoyl-[ACP] + H+ + NADPH => (R)-3-hydroxydodecanoyl-[ACP] + NADP+  (cytosol)
   Genes: FAS

19. 3-hydroxyacyl-[acyl-carrier-protein] dehydratase, EC 2.3.1.85, 4.2.1.59
   (R)-3-hydroxydodecanoyl-[ACP] => (2E)-dodecenoyl-[ACP] + H2O  (cytosol)
   Genes: FAS

20. enoyl-[acyl-carrier-protein] reductase (NADPH, Re-specific), EC 2.3.1.85, 1.3.1.39
   (2E)-dodecenoyl-[ACP] + H+ + NADPH => dodecanoyl-[ACP] + NADP+  (cytosol)
   Genes: FAS

21. beta-ketoacyl-[acyl-carrier-protein] synthase I, EC 2.3.1.85, 2.3.1.41, 2.3.1.179
   dodecanoyl-[ACP] + H+ + malonyl-[ACP] => 3-oxotetradecanoyl-[ACP] + [ACP] + CO2  (cytosol)
   Genes: FAS

22. 3-oxoacyl-[acyl-carrier-protein] reductase
   3-oxotetradecanoyl-[ACP] + H+ + NADPH => (R)-3-hydroxytetradecanoyl-[ACP] + NADP+  (cytosol)
   Genes: FAS

23. 3-hydroxyacyl-[acyl-carrier-protein] dehydratase, EC 2.3.1.85, 4.2.1.59
   (R)-3-hydroxytetradecanoyl-[ACP] => H2O + (2E)-tetradecenoyl-[ACP]  (cytosol)
   Genes: FAS

24. enoyl-[acyl-carrier-protein] reductase (NADPH, Re-specific), EC 2.3.1.85, 1.3.1.39
   H+ + NADPH + (2E)-tetradecenoyl-[ACP] => NADP+ + tetradecanoyl-[ACP]  (cytosol)
   Genes: FAS

25. beta-ketoacyl-[acyl-carrier-protein] synthase I, EC 2.3.1.85, 2.3.1.41, 2.3.1.179
   H+ + malonyl-[ACP] + tetradecanoyl-[ACP] => 3-oxohexadecanoyl-[ACP] + [ACP] + CO2  (cytosol)
   Genes: FAS

26. 3-oxoacyl-[acyl-carrier-protein] reductase, EC 2.3.1.85, 2.3.1.86, 1.1.1.100
   3-oxohexadecanoyl-[ACP] + H+ + NADPH => (R)-3-hydroxyhexadecanoyl-[ACP] + NADP+  (cytosol)
   Genes: FAS

27. 3-hydroxyacyl-[acyl-carrier-protein] dehydratase, EC 2.3.1.85, 4.2.1.59
   (R)-3-hydroxyhexadecanoyl-[ACP] => H2O + (2E)-hexadecenoyl-[ACP]  (cytosol)
   Genes: FAS

28. enoyl-[acyl-carrier-protein] reductase (NADPH, Re-specific), EC 2.3.1.85, 1.3.1.39
   H+ + (2E)-hexadecenoyl-[ACP] + NADPH => hexadecanoyl-[ACP] + NADP+  (cytosol)
   Genes: FAS

29. beta-ketoacyl-[acyl-carrier-protein] synthase I, EC 2.3.1.85
   H+ + hexadecanoyl-[ACP] + malonyl-[ACP] => 3-Oxostearoyl-ACP + [ACP] + CO2  (cytosol)
   Genes: FAS

30. 3-oxoacyl-[acyl-carrier-protein] reductase, EC 2.3.1.85
   3-Oxostearoyl-ACP + H+ + NADPH => 3-Hydroxystearoyl-ACP + NADP+  (cytosol)
   Genes: FAS

31. 3-hydroxyacyl-[acyl-carrier-protein] dehydratase, EC 2.3.1.85
   3-Hydroxystearoyl-ACP => H2O + (2E)-Octadecenoyl-ACP  (cytosol)
   Genes: FAS

32. enoyl-[acyl-carrier-protein] reductase (NADPH, Re-specific), EC 2.3.1.85
   H+ + NADPH + (2E)-Octadecenoyl-ACP => NADP+ + Stearoyl-ACP  (cytosol)
   Genes: FAS

Subsystem: Fatty acid biosynthesis (even-chain)